Sulfur Metabolism (Propanesulfonate) (SMP0441423)

Organism: Neisseria meningitidis FAM18
Category: Metabolite Pathway / Metabolic
Propagated by homology from SMP0000941

Summary
The sulfur metabolism pathway starts in three possible ways. The first is the uptake of sulfate through an active transport reaction via a sulfate transport system containing an ATP-binding protein which hydrolyses ATP. Sulfate is converted by the sulfate adenylyltransferase enzymatic complex to adenosine phosphosulfate through the addition of adenine from a molecule of ATP, along with one phosphate group. Adenosine phosphosulfate is further converted to phoaphoadenosine phosphosulfate through an ATP hydrolysis and dehydrogenation reaction by the adenylyl-sulfate kinase. Phoaphoadenosine phosphosulfate is finally dehydrogenated and converted to sulfite by phosphoadenosine phosphosulfate reductase. This reaction requires magnesium, and adenosine 3',5'-diphosphate is the bi-product. A thioredoxin is also oxidized. Sulfite can also be produced from the dehydrogenation of cyanide along with the conversion of thiosulfate to thiocyanate by the thiosulfate sulfurtransferase enzymatic complex. Sulfite next undergoes a series of reactions that lead to the production of pyruvic acid, which is a precursor for pathways such as gluconeogenesis. The first reaction in this series is the conversion of sulfite to hydrogen sulfide through hygrogenation and the deoxygenation of sulfite to form a water molecule. The reaction is catalyzed by the sulfite reductase [NADPH] flavoprotein alpha and beta components. Siroheme, 4Fe-4S, flavin mononucleotide, and FAD function as cofactors or prosthetic groups. Hydrogen sulfide next undergoes dehydrogenation in a reversible reaction to form L-Cysteine and acetic acid, via the cysteine synthase complex and the coenzyme pyridoxal 5'-phosphate. L-Cysteine is dehydrogenated and converted to 2-aminoacrylic acid (a bronsted acid) and hydrogen sulfide(which may be reused) by a larger enzymatic complex composed of cysteine synthase A/B, protein malY, cystathionine-β-lyase, and tryptophanase, along with the coenzyme pyridoxal 5'-phosphate. 2-aminoacrylic acid isomerizes to 2-iminopropanoate, which along with a water molecule and a hydrogen ion is lastly converted to pyruvic acid and ammonium in a spontaneous fashion. The second possible initial starting point for sulfur metabolism is the import of taurine(an alternate sulfur source) into the cytoplasm via the taurine ABC transporter complex. Taurine, oxoglutaric acid, and oxygen are converted to sulfite by the alpha-ketoglutarate-dependent taurine dioxygenase. Carbon dioxide, succinic acid, and aminoacetaldehyde are bi-products of this reaction. Sulfite next enters pyruvic acid synthesis as already described. The third variant of sulfur metabolism starts with the import of an alkyl sulfate, in this case 1-butanesulfonate, into the cytoplasm via an aliphatic sulfonate ABC transporter complex which hydrolyses ATP. 1-butanesulfonate is dehydrogenated and along with oxygen is converted to sulfite and betaine aldehyde by the FMNH2-dependent alkanesulfonate monooxygenase enzyme. Water and flavin mononucleotide(which is used in a subsequent reaction as a prosthetic group) are also produced. Sulfite is next converted to pyruvic acid by the process already described.